Glutamate metabolism in Enterococcus faecium UAA715
Subsystem of AGORA2 Enterococcus faecium UAA715, a genome-scale metabolic model of Enterococcus faecium UAA715, version 2.01. It holds 5 reactions and 5 genes.

- D-Glutamate <=> L-glutamate in the cytosol. glutamate racemase (EC 5.1.1.3), encoded by 1157454.3.1596.peg.
- 2-Oxoglutarate + L-alanine <=> L-glutamate + Pyruvate in the cytosol. L-Alanine Transaminase (EC 2.6.1.2), encoded by 1157454.3.1714.peg.
- ATP + L-glutamate + Ammonium => ADP + L-glutamine + proton + hydrogenphosphate in the cytosol. Glutamine Synthetase (EC 6.3.1.2), encoded by 1157454.3.2731_18.peg.
- L-glutamate + proton => 4-Aminobutanoate + Carbon dioxide in the cytosol. Glutamate Decarboxylase (EC 4.1.1.15), encoded by SIY_RS04890.
- L-glutamate + Water + Nicotinamide adenine dinucleotide phosphate <=> 2-Oxoglutarate + proton + Nicotinamide adenine dinucleotide phosphate - reduced + Ammonium in the cytosol. glutamate dehydrogenase (NADP) (EC 1.4.1.4), encoded by 1157454.3.2259_8.peg.